Methane metabolism in Halococcus morrhuae DSM1307
Subsystem of AGORA 1.03 Halococcus morrhuae DSM1307, a genome-scale metabolic model of Halococcus morrhuae DSM1307. It holds 3 reactions and 3 genes.

reaction | equation | compartment | EC | gene rule | PMID
5,10-Methylenetetrahydromethanopterin:coenzyme-F420 oxidoreductase | Reduced coenzyme F420 + 5,10-Methylenetetrahydromethanopterin <-> Coenzyme F420 + 5-Methyl-5,6,7,8-tetrahydromethanopterin | cytosol | - | g.224181.CDS.2602 | -
(2R)-O-phospho-3-sulfolactate sulfo-lyase | (2R)-O-phospho-3-sulfolactic acid <-> H+ + Phosphoenolpyruvate + Sulfite | cytosol | - | g.224181.CDS.626 | -
S-(hydroxymethyl)glutathione:NADP+ oxidoreductase | S-(hydroxymethyl)glutathione(1-) + NADP+ <-> S-formylglutathionate(1-) + H+ + NADPH | cytosol | - | g.224181.CDS.53 | -